518636.100 (emmamglass/ProbioticsAndWomensHealth): Atrazine degradation
Organism: [Clostridium] asparagiforme DSM 15981
3 reactions and 2 genes.
The model file names no subsystems; reactions are grouped by the subsystem or pathway that their identifiers have in BiGG, VMH, KEGG or MetaCyc, so a group may be only a fragment of its pathway.
Gene identifiers with a prefix, such as sbu:SpiBuddy_0452, appear to be sequence matches in KEGG and can belong to other species.

1. 4-(Ethylamino)-2-Hydroxy-6-(Isopropylamino)-1,3,5-Triazine Ethylaminohydrolase (rxn03845_c), EC 3.5.4.43, 3.5.99.3
   Hydroxyatrazine + H2O + H+ <-> N-Isopropylammelide + Ethylamine  (cytosol)
   Genes: sbu:SpiBuddy_0452

2. 4-(Ethylamino)-2-Hydroxy-6-(Isopropylamino)-1,3,5-Triazine Ethylaminohydrolase (rxn07177_c), EC 3.5.99.3
   2-Chloro-4-hydroxy-6-amino-1,3,5-triazine + H2O <-> Ammelide + H+ + Cl-  (cytosol)
   Genes: sbu:SpiBuddy_0452

3. Cyanuric acid amidohydrolase (rxn03847_c), EC 3.5.2.15
   Cyanuric acid + 2 H2O -> Biuret + H+ + H2CO3  (cytosol)
   Genes: mta:Moth_2120